Pentose phosphate pathway in Rhizobium leguminosarum bv. trifolii (strain WSM1325)
Subsystem of Path2Models BMID000000141891, a genome-scale metabolic model of Rhizobium leguminosarum bv. trifolii (strain WSM1325). It holds 32 reactions and 76 genes.
The model assigns no subsystems; reactions are grouped by the KEGG pathway of their KEGG reaction, so a group may be only a fragment of its pathway. Arrows are two-way because the pipeline did not curate directions.

1. D-fructose-1,6-bisphosphate D-glyceraldehyde-3-phosphate-lyase (glycerone-phosphate-forming), EC 4.1.2.13
   D-fructofuranose 1,6-bisphosphate(4-) ⇌ D-glyceraldehyde 3-phosphate + glycerone phosphate  (intracellular)
   Genes: Rleg_3539 or Rleg_5219 or Rleg_5315 or MetaCyc_GHX2_5076_MONOMER or MetaCyc_GHX2_3580_MONOMER or MetaCyc_GHX2_5376_MONOMER

2. 2-dehydro-3-deoxy-D-gluconate-6-phosphate D-glyceraldehyde-3-phosphate-lyase, EC 4.1.2.-, 4.1.2.14
   pyruvate + D-glyceraldehyde 3-phosphate ⇌ 2-dehydro-3-deoxy-6-phosphonato-D-gluconate(3-)  (intracellular)
   Genes: Rleg_3696 or MetaCyc_GHX2_3738_MONOMER

3. ATP:2-dehydro-3-deoxy-D-gluconate 6-phosphotransferase, EC 2.7.1.45
   H(+) + 2-dehydro-3-deoxy-6-phosphonato-D-gluconate(3-) + ADP ⇌ ATP + 2-dehydro-3-deoxy-D-gluconate  (intracellular)
   Genes: Rleg_3109

4. 6-Phospho-D-gluconate hydro-lyase(2-dehydro-3-deoxy-6-phospho-D-gluconate-forming), EC 4.2.1.12
   H2O + 2-dehydro-3-deoxy-6-phosphonato-D-gluconate(3-) ⇌ 6-phosphonatooxy-D-gluconate  (intracellular)
   Genes: Rleg_0393 or MetaCyc_GHX2_398_MONOMER

5. 6-phospho-D-gluconate:NADP+ 2-oxidoreductase (decarboxylating), EC 1.1.1.-, 1.1.1.44
   CO(2) + D-ribulose 5-phosphate(2-) + NADPH ⇌ 6-phosphonatooxy-D-gluconate + NADP(+)  (intracellular)
   Genes: Rleg_2349 or Rleg_3524 or MetaCyc_GHX2_2378_MONOMER or MetaCyc_GHX2_2338_MONOMER or MetaCyc_GHX2_3564_MONOMER

6. 6-Phospho-D-glucono-1,5-lactone lactonohydrolase, EC 3.1.1.31
   H2O + 6-O-phosphono-D-glucono-1,5-lactone ⇌ H(+) + 6-phosphonatooxy-D-gluconate  (intracellular)
   Genes: Rleg_0394 or MetaCyc_GHX2_399_MONOMER

7. ATP:D-Gluconate 6-phosphotransferase, EC 2.7.1.12
   H(+) + 6-phosphonatooxy-D-gluconate + ADP ⇌ ATP + D-gluconate  (intracellular)
   Genes: Rleg_0427 or Rleg_6413 or MetaCyc_GHX2_7135_MONOMER or MetaCyc_GHX2_433_MONOMER

8. D-Glucono-1,5-lactone lactonohydrolase, EC 3.1.1.17
   H2O + D-glucono-1,5-lactone ⇌ H(+) + D-gluconate  (intracellular)
   Genes: Rleg_3774 or Rleg_4647 or Rleg_6418 or MetaCyc_GHX2_7140_MONOMER or MetaCyc_GHX2_3816_MONOMER or MetaCyc_GHX2_4710_MONOMER

9. 6-phospho-D-gluconate:NADP+ 2-oxidoreductase, EC 1.1.1.43
   H(+) + 6-phospho-2-dehydro-D-gluconate(3-) + NADPH ⇌ 6-phosphonatooxy-D-gluconate + NADP(+)  (intracellular)

10. D-glucose-6-phosphate:NADP+ 1-oxidoreductase, EC 1.1.1.49
   H(+) + 6-O-phosphono-D-glucono-1,5-lactone + NADPH ⇌ NADP(+) + beta-D-glucose 6-phosphate(2-)  (intracellular)
   Genes: Rleg_0395 or Rleg_0940 or MetaCyc_GHX2_400_MONOMER or MetaCyc_GHX2_948_MONOMER

11. alpha-D-Glucose 6-phosphate ketol-isomerase, EC 5.1.3.15, 5.3.1.9
   alpha-D-glucose 6-phosphate(2-) ⇌ beta-D-glucose 6-phosphate(2-)  (intracellular)
   Genes: Rleg_0143

12. 2-deoxy-D-ribose-5-phosphate acetaldehyde-lyase (D-glyceraldehyde-3-phosphate-forming), EC 4.1.2.4
   D-glyceraldehyde 3-phosphate + acetaldehyde ⇌ 2-deoxy-D-ribofuranose 5-phosphate(2-)  (intracellular)
   Genes: Rleg_2280 or Rleg_4464 or MetaCyc_GHX2_5221_MONOMER or MetaCyc_GHX2_5280_MONOMER or MetaCyc_GHX2_299_MONOMER or MetaCyc_GHX2_2309_MONOMER or MetaCyc_GHX2_4526_MONOMER

13. R02750, EC 2.7.1.15
   H(+) + 2-deoxy-D-ribofuranose 5-phosphate(2-) + ADP ⇌ ATP + Deoxyribose  (intracellular)
   Genes: Rleg_0069 or Rleg_2283 or Rleg_6168

14. 2-deoxy-D-ribose 1-phosphate 1,5-phosphomutase, EC 5.4.2.7
   2-deoxy-alpha-D-ribose 1-phosphate(2-) ⇌ 2-deoxy-D-ribofuranose 5-phosphate(2-)  (intracellular)
   Genes: Rleg_4469 or MetaCyc_GHX2_4531_MONOMER

15. Sedoheptulose-7-phosphate:D-glyceraldehyde-3-phosphate glycolaldehyde transferase, EC 2.2.1.1
   sedoheptulose 7-phosphate(2-) + D-glyceraldehyde 3-phosphate ⇌ D-xylulose 5-phosphate(2-) + D-ribose 5-phosphate  (intracellular)
   Genes: Rleg_0444 or Rleg_2254 or Rleg_2255 or Rleg_3532 or MetaCyc_GHX2_450_MONOMER or MetaCyc_GHX2_2283_MONOMER or MetaCyc_GHX2_2284_MONOMER or MetaCyc_GHX2_3573_MONOMER

16. ATP:D-ribose-5-phosphate diphosphotransferase, EC 2.7.6.1
   H(+) + AMP + 5-phosphoribosyl diphosphate ⇌ ATP + D-ribose 5-phosphate  (intracellular)
   Genes: Rleg_3026 or MetaCyc_GHX2_3058_MONOMER

17. D-Ribose 1,5-phosphomutase, EC 5.4.2.2, 5.4.2.7
   alpha-D-ribose 1-phosphate(2-) ⇌ D-ribose 5-phosphate  (intracellular)
   Genes: Rleg_4469 or Rleg_3653 or MetaCyc_GHX2_4531_MONOMER

18. ATP:D-ribose 5-phosphotransferase, EC 2.7.1.15
   H(+) + ADP + D-ribose 5-phosphate ⇌ ATP + beta-D-ribose  (intracellular)
   Genes: Rleg_0069 or Rleg_2283 or Rleg_6168

19. D-ribose-5-phosphate aldose-ketose-isomerase, EC 5.3.1.20, 5.3.1.6
   D-ribulose 5-phosphate(2-) ⇌ D-ribose 5-phosphate  (intracellular)
   Genes: Rleg_2065 or Rleg_2232 or Rleg_5329 or MetaCyc_GHX2_5390_MONOMER or MetaCyc_GHX2_2093_MONOMER or MetaCyc_GHX2_2261_MONOMER

20. D-Ribulose-5-phosphate 3-epimerase, EC 5.1.3.1
   D-xylulose 5-phosphate(2-) ⇌ D-ribulose 5-phosphate(2-)  (intracellular)
   Genes: Rleg_2125 or Rleg_5225 or MetaCyc_GHX2_5286_MONOMER or MetaCyc_GHX2_2154_MONOMER

21. D-Fructose 6-phosphate:D-glyceraldehyde-3-phosphate glycolaldehyde transferase, EC 2.2.1.1
   D-xylulose 5-phosphate(2-) + D-erythrose 4-phosphate(2-) ⇌ D-glyceraldehyde 3-phosphate + beta-D-fructofuranose 6-phosphate(2-)  (intracellular)
   Genes: Rleg_0444 or Rleg_2254 or Rleg_2255 or Rleg_3532 or MetaCyc_GHX2_450_MONOMER or MetaCyc_GHX2_2283_MONOMER or MetaCyc_GHX2_2284_MONOMER or MetaCyc_GHX2_3573_MONOMER

22. sedoheptulose-7-phosphate:D-glyceraldehyde-3-phosphate glyceronetransferase, EC 2.2.1.2
   D-erythrose 4-phosphate(2-) + beta-D-fructofuranose 6-phosphate(2-) ⇌ sedoheptulose 7-phosphate(2-) + D-glyceraldehyde 3-phosphate  (intracellular)
   Genes: Rleg_3736 or MetaCyc_GHX2_3778_MONOMER

23. D-Xylulose 5-phosphate D-glyceraldehyde-3-phosphate-lyase (adding phosphate; acetyl-phosphate-forming), EC 4.1.2.22, 4.1.2.9
   H2O + acetyl phosphate(2-) + D-glyceraldehyde 3-phosphate ⇌ D-xylulose 5-phosphate(2-) + phosphate  (intracellular)
   Genes: Rleg_3471 or MetaCyc_GHX2_3510_MONOMER

24. alpha-D-Glucose 6-phosphate ketol-isomerase, EC 5.3.1.9
   beta-D-fructofuranose 6-phosphate(2-) ⇌ alpha-D-glucose 6-phosphate(2-)  (intracellular)
   Genes: Rleg_0143 or MetaCyc_GHX2_144_MONOMER

25. D-Fructose-1,6-bisphosphate 1-phosphohydrolase, EC 3.1.3.11
   H2O + D-fructofuranose 1,6-bisphosphate(4-) ⇌ beta-D-fructofuranose 6-phosphate(2-) + phosphate  (intracellular)

26. ATP:D-fructose-6-phosphate 1-phosphotransferase, EC 2.7.1.11
   H(+) + D-fructofuranose 1,6-bisphosphate(4-) + ADP ⇌ ATP + beta-D-fructofuranose 6-phosphate(2-)  (intracellular)
   Genes: MetaCyc_GHX2_2900_MONOMER

27. ADP:D-fructose-6-phosphate 1-phosphotransferase, EC 2.7.1.146
   H(+) + AMP + D-fructofuranose 1,6-bisphosphate(4-) ⇌ ADP + beta-D-fructofuranose 6-phosphate(2-)  (intracellular)

28. ATP:ribose-1,5-bisphosphate phosphotransferase, EC 2.7.4.23
   5-phosphoribosyl diphosphate + ADP ⇌ ATP + alpha-D-ribose 1,5-bisphosphate  (intracellular)
   Genes: Rleg_4425

29. D-glucose:ubiquinone oxidoreductase, EC 1.1.5.2
   D-glucono-1,5-lactone + Ubiquinol ⇌ D-glucopyranose + Ubiquinone  (intracellular)
   Genes: Rleg_0980 or Rleg_5965

30. D-glucose:acceptor 1-oxidoreductase, EC 1.1.99.10, 1.1.99.35
   AH2 + D-glucono-1,5-lactone ⇌ D-glucopyranose + an oxidized electron acceptor  (intracellular)
   Genes: Rleg_0980 or Rleg_5965

31. ATP:2-dehydro-D-gluconate 6-phosphate, EC 2.7.1.13
   H(+) + 6-phospho-2-dehydro-D-gluconate(3-) + ADP ⇌ ATP + 2-dehydro-D-gluconate  (intracellular)

32. ATP:(R)-glycerate 2-phosphotransferase, EC 2.7.1.165, 2.7.1.31
   H(+) + 2-phospho-D-glycerate + ADP ⇌ D-glycerate + ATP  (intracellular)
   Genes: MetaCyc_GHX2_1662_MONOMER

Genes: Rleg_3539, Rleg_5219, Rleg_5315, MetaCyc_GHX2_5076_MONOMER, MetaCyc_GHX2_3580_MONOMER, MetaCyc_GHX2_5376_MONOMER, Rleg_0143, MetaCyc_GHX2_144_MONOMER, Rleg_4425, Rleg_3696, MetaCyc_GHX2_3738_MONOMER, Rleg_0069, Rleg_2283, Rleg_6168, Rleg_4469, MetaCyc_GHX2_4531_MONOMER, Rleg_2280, Rleg_4464, MetaCyc_GHX2_5221_MONOMER, MetaCyc_GHX2_5280_MONOMER, MetaCyc_GHX2_299_MONOMER, MetaCyc_GHX2_2309_MONOMER, MetaCyc_GHX2_4526_MONOMER, Rleg_3026, MetaCyc_GHX2_3058_MONOMER, Rleg_3653, Rleg_0444, Rleg_2254, Rleg_2255, Rleg_3532, MetaCyc_GHX2_450_MONOMER, MetaCyc_GHX2_2283_MONOMER, MetaCyc_GHX2_2284_MONOMER, MetaCyc_GHX2_3573_MONOMER, Rleg_2065, Rleg_2232, Rleg_5329, MetaCyc_GHX2_5390_MONOMER, MetaCyc_GHX2_2093_MONOMER, MetaCyc_GHX2_2261_MONOMER, Rleg_2125, Rleg_5225, MetaCyc_GHX2_5286_MONOMER, MetaCyc_GHX2_2154_MONOMER, Rleg_2349, Rleg_3524, MetaCyc_GHX2_2378_MONOMER, MetaCyc_GHX2_2338_MONOMER, MetaCyc_GHX2_3564_MONOMER, Rleg_0394, MetaCyc_GHX2_399_MONOMER, Rleg_0395, Rleg_0940, MetaCyc_GHX2_400_MONOMER, MetaCyc_GHX2_948_MONOMER, Rleg_3109, Rleg_0393, MetaCyc_GHX2_398_MONOMER, Rleg_0427, Rleg_6413, MetaCyc_GHX2_7135_MONOMER, MetaCyc_GHX2_433_MONOMER, Rleg_3774, Rleg_4647, Rleg_6418, MetaCyc_GHX2_7140_MONOMER, MetaCyc_GHX2_3816_MONOMER, MetaCyc_GHX2_4710_MONOMER, Rleg_0980, Rleg_5965, Rleg_3736, MetaCyc_GHX2_3778_MONOMER, Rleg_3471, MetaCyc_GHX2_3510_MONOMER, MetaCyc_GHX2_2900_MONOMER, MetaCyc_GHX2_1662_MONOMER